Membrane bioenergetics in an organism or community that the file does not name
Subsystem of SRR9219960.asm1 (Gibbons-Lab/2021_microbiome_course_data), a genome-scale metabolic model of an organism or community that the file does not name. It holds 4 reactions and 6 genes.
The model file names no subsystems; reactions are grouped by the subsystem or pathway that their identifiers have in BiGG, VMH, KEGG or MetaCyc, so a group may be only a fragment of its pathway.

reaction | equation | compartment | EC | gene rule | PMID
FMN reductase  NADPH dependent | FMN C17H19N4O9P + H+ + NADPH → Flavin mononucleotide reduced C17H21N4O9P + NADP+ | cytosol | - | k141_68_59 | -
Menaquinol oxidase  71 protons | 2 H+ [cytosol] + Menaquinol 7 [cytosol] + 0.5 O2 [cytosol] → H2O [cytosol] + 2 H+ [extracellular space] + Menaquinone 7 [cytosol] | several | - | k141_196_44 and k141_72_28 | -
NADH dehydrogenase  Menaquinone 7  no proton | H+ + Menaquinone 7 + NADH → Menaquinol 7 + NAD+ | cytosol | - | k141_101_4 | -
Nitrate reductase | 2 H+ [cytosol] + Menaquinol 7 [cytosol] + Nitrate [cytosol] → H2O [cytosol] + 2 H+ [extracellular space] + Menaquinone 7 [cytosol] + Nitrite [cytosol] | several | - | k141_185_22 or k141_98_8 | -

Genes: k141_196_44, k141_72_28, k141_68_59, k141_101_4, k141_185_22, k141_98_8